Pathway: Biosynthesis of secondary metabolites - Xanthomonas oryzae pv. oryzae PXO99A (part 3 of 3)
KEGG pathway xop01110
Organism: Xanthomonas oryzae pv. oryzae PXO99A (Prokaryotes > Bacteria > other Gammaproteobacteria > Xanthomonas)
Derived from the reference map by orthology, which does not show that the pathway is active here.

Further reactions
L-Glutamate 5-semialdehyde <=> L-Glutamyl 5-phosphate. L-Glutamate 5-semialdehyde + Orthophosphate + NADP+ <=> L-Glutamyl 5-phosphate + NADPH + H+ (R03313, EC 1.2.1.41). Catalysed by glutamate-5-semialdehyde dehydrogenase: proA (PXO_00342).
N-Acetyl-L-glutamate 5-semialdehyde <=> N-Acetyl-L-glutamate 5-phosphate. N-Acetyl-L-glutamate 5-semialdehyde + Orthophosphate + NADP+ <=> N-Acetyl-L-glutamate 5-phosphate + NADPH + H+ (R03443, EC 1.2.1.38). Catalysed by N-acetyl-gamma-glutamyl-phosphate reductase: argC (PXO_00347).
S-Adenosylmethioninamine + Putrescine <=> Spermidine. S-Adenosylmethioninamine + Putrescine <=> 5'-Methylthioadenosine + Spermidine (R01920, EC 2.5.1.16). Catalysed by spermidine synthase: PXO_03650.
sn-Glycerol 3-phosphate <=> Glycerone phosphate. sn-Glycerol 3-phosphate + NAD+ <=> Glycerone phosphate + NADH + H+ (R00842, EC 1.1.1.94). Catalysed by glycerol-3-phosphate dehydrogenase (NAD(P)+): PXO_03969.
sn-Glycerol 3-phosphate <=> Glycerone phosphate. sn-Glycerol 3-phosphate + NADP+ <=> Glycerone phosphate + NADPH + H+ (R00844, EC 1.1.1.94). Catalysed by glycerol-3-phosphate dehydrogenase (NAD(P)+): PXO_03969.
sn-Glycerol 3-phosphate <=> 1-Acyl-sn-glycerol 3-phosphate. sn-Glycerol 3-phosphate + Acyl-CoA <=> 1-Acyl-sn-glycerol 3-phosphate + CoA (R00851, EC 2.3.1.15). Catalysed by glycerol-3-phosphate O-acyltransferase: PXO_03607.
D-Ribulose 5-phosphate <=> D-Xylulose 5-phosphate (R01529, EC 5.1.3.1). Catalysed by ribulose-phosphate 3-epimerase: rpe (PXO_04198).
2-Polyprenyl-6-methoxyphenol <=> 2-Polyprenyl-6-methoxy-1,4-benzoquinone. 2-Polyprenyl-6-methoxyphenol + Oxygen <=> 2-Polyprenyl-6-methoxy-1,4-benzoquinone + H2O (R08773, EC 1.14.13.-). Catalysed by 2-octaprenyl-6-methoxyphenol hydroxylase: ubiH.
2-Polyprenyl-6-methoxy-1,4-benzoquinone <=> 2-Polyprenyl-3-methyl-6-methoxy-1,4-benzoquinone. 2-Polyprenyl-6-methoxy-1,4-benzoquinone + S-Adenosyl-L-methionine <=> 2-Polyprenyl-3-methyl-6-methoxy-1,4-benzoquinone + S-Adenosyl-L-homocysteine (R08774). Catalysed by demethylmenaquinone methyltransferase / 2-methoxy-6-polyprenyl-1,4-benzoquinol methylase: ubiE.
2-Polyprenyl-3-methyl-6-methoxy-1,4-benzoquinone <=> 2-Polyprenyl-3-methyl-5-hydroxy-6-methoxy-1,4-benzoquinone. 2-Polyprenyl-3-methyl-6-methoxy-1,4-benzoquinone + Reduced acceptor + Oxygen <=> 2-Polyprenyl-3-methyl-5-hydroxy-6-methoxy-1,4-benzoquinone + Acceptor + H2O (R08775, EC 1.14.13.-). Catalysed by 3-demethoxyubiquinol 3-hydroxylase: visC; 3-demethoxyubiquinol 3-hydroxylase: PXO_04009.
D-Fructose 6-phosphate <=> D-Fructose 1,6-bisphosphate. ATP + D-Fructose 6-phosphate <=> ADP + D-Fructose 1,6-bisphosphate (R00756, EC 2.7.1.11). Catalysed by ATP-dependent phosphofructokinase / diphosphate-dependent phosphofructokinase: PXO_02589.
D-Fructose 1,6-bisphosphate <=> Glycerone phosphate + D-Glyceraldehyde 3-phosphate (R01068, EC 4.1.2.13). Catalysed by fructose-bisphosphate aldolase, class I: PXO_02119.
D-Glyceraldehyde 3-phosphate <=> Glycerone phosphate (R01015, EC 5.3.1.1). Catalysed by triosephosphate isomerase (TIM): tpiA (PXO_01285).
D-Glyceraldehyde 3-phosphate <=> 3-Phospho-D-glyceroyl phosphate. D-Glyceraldehyde 3-phosphate + Orthophosphate + NAD+ <=> 3-Phospho-D-glyceroyl phosphate + NADH + H+ (R01061, EC 1.2.1.12). Catalysed by glyceraldehyde 3-phosphate dehydrogenase (phosphorylating): gap (PXO_02308).
D-Glyceraldehyde 3-phosphate + D-Fructose 6-phosphate <=> D-Erythrose 4-phosphate + D-Xylulose 5-phosphate. D-Fructose 6-phosphate + D-Glyceraldehyde 3-phosphate <=> D-Erythrose 4-phosphate + D-Xylulose 5-phosphate (R01067, EC 2.2.1.1). Catalysed by transketolase: tkt (PXO_02341).
D-Glyceraldehyde 3-phosphate + Sedoheptulose 7-phosphate <=> D-Xylulose 5-phosphate + D-Ribose 5-phosphate. Sedoheptulose 7-phosphate + D-Glyceraldehyde 3-phosphate <=> D-Ribose 5-phosphate + D-Xylulose 5-phosphate (R01641, EC 2.2.1.1). Catalysed by transketolase: tkt.
D-Ribose 5-phosphate <=> 5-Phospho-alpha-D-ribose 1-diphosphate. ATP + D-Ribose 5-phosphate <=> AMP + 5-Phospho-alpha-D-ribose 1-diphosphate (R01049, EC 2.7.6.1). Catalysed by ribose-phosphate pyrophosphokinase: PXO_04542.
D-Ribose 5-phosphate <=> D-Ribulose 5-phosphate (R01056, EC 5.3.1.6). Catalysed by ribose 5-phosphate isomerase A: rpiA (PXO_02384); ribose 5-phosphate isomerase B: PXO_03282.
D-Glyceraldehyde 3-phosphate + Sedoheptulose 7-phosphate <=> D-Erythrose 4-phosphate + D-Fructose 6-phosphate. Sedoheptulose 7-phosphate + D-Glyceraldehyde 3-phosphate <=> D-Erythrose 4-phosphate + D-Fructose 6-phosphate (R08575, EC 2.2.1.2). Catalysed by transaldolase: PXO_04593.
D-Fructose 6-phosphate <=> D-Fructose 1,6-bisphosphate. D-Fructose 1,6-bisphosphate + H2O <=> D-Fructose 6-phosphate + Orthophosphate (R00762, EC 3.1.3.11). Catalysed by fructose-1,6-bisphosphatase I: fbp (PXO_03469).
D-Fructose 6-phosphate <=> D-Fructose 1,6-bisphosphate. Diphosphate + D-Fructose 6-phosphate <=> Orthophosphate + D-Fructose 1,6-bisphosphate (R00764, EC 2.7.1.90). Catalysed by ATP-dependent phosphofructokinase / diphosphate-dependent phosphofructokinase: PXO_02589.
L-2-Aminoadipate <=> 2-Oxoadipate. L-2-Aminoadipate + 2-Oxoglutarate <=> 2-Oxoadipate + L-Glutamate (R01939, EC 2.6.1.39). Catalysed by 2-aminoadipate transaminase: PXO_00093.
2-Oxoadipate <=> Glutaryl-CoA. 2-Oxoadipate + CoA + NAD+ <=> Glutaryl-CoA + CO2 + NADH + H+ (R01933, EC 1.2.1.-). Catalysed by dihydrolipoyl dehydrogenase: lpdA; 2-oxoglutarate dehydrogenase E2 component (dihydrolipoamide succinyltransferase): sucB.
Glutaryl-CoA <=> Crotonoyl-CoA. Glutaryl-CoA + Electron-transferring flavoprotein <=> Crotonoyl-CoA + Reduced electron-transferring flavoprotein + CO2 (R02488, EC 1.3.8.6). Catalysed by glutaryl-CoA dehydrogenase: PXO_04805.
Indole <=> L-Tryptophan. L-Serine + Indole <=> L-Tryptophan + H2O (R00674, EC 4.2.1.20). Catalysed by tryptophan synthase alpha chain: trpA; tryptophan synthase beta chain: trpB.
S-Adenosyl-L-methionine <=> S-Adenosylmethioninamine. S-Adenosyl-L-methionine + H+ <=> S-Adenosylmethioninamine + CO2 (R00178, EC 4.1.1.50). Catalysed by S-adenosylmethionine decarboxylase: PXO_04007.
L-Arginine <=> Urea + L-Ornithine. L-Arginine + H2O <=> L-Ornithine + Urea (R00551, EC 3.5.3.1). Catalysed by arginase: rocF (PXO_02850).
L-Arginine <=> Agmatine. L-Arginine <=> Agmatine + CO2 (R00566, EC 4.1.1.19). Catalysed by arginine decarboxylase: PXO_03648.
Prephenate <=> 3-(4-Hydroxyphenyl)pyruvate. Prephenate + NAD+ <=> 3-(4-Hydroxyphenyl)pyruvate + CO2 + NADH + H+ (R01728, EC 1.3.1.12). Catalysed by prephenate dehydrogenase: PXO_01188.
Isocitrate <=> 2-Oxoglutarate. Isocitrate + NAD+ <=> 2-Oxoglutarate + CO2 + NADH + H+ (R00709, EC 1.1.1.41). Catalysed by isocitrate dehydrogenase (NAD+): PXO_02485.
Isocitrate <=> Oxalosuccinate. Isocitrate + NADP+ <=> Oxalosuccinate + NADPH + H+ (R01899, EC 1.1.1.42). Catalysed by isocitrate dehydrogenase: PXO_03994.
Oxalosuccinate <=> 2-Oxoglutarate. Oxalosuccinate <=> 2-Oxoglutarate + CO2 (R00268, EC 1.1.1.42). Catalysed by isocitrate dehydrogenase: PXO_03994.
(S)-Malate <=> Fumarate. (S)-Malate <=> Fumarate + H2O (R01082, EC 4.2.1.2). Catalysed by fumarate hydratase, class I: PXO_00655; fumarate hydratase, class II: PXO_01214.
D-Glucose 1-phosphate <=> alpha-D-Glucose 6-phosphate (R00959, EC 5.4.2.2). Catalysed by phosphomannomutase / phosphoglucomutase: PXO_02922, xanA.
alpha-D-Glucose 6-phosphate <=> beta-D-Glucose 6-phosphate (R02739, EC 5.1.3.15, 5.3.1.9). Catalysed by glucose-6-phosphate 1-epimerase: PXO_03307; glucose-6-phosphate isomerase: pgi (PXO_00687).
beta-D-Glucose 6-phosphate <=> D-Glucono-1,5-lactone 6-phosphate. beta-D-Glucose 6-phosphate + NADP+ <=> D-Glucono-1,5-lactone 6-phosphate + NADPH + H+ (R02736, EC 1.1.1.363, 1.1.1.49). Catalysed by glucose-6-phosphate 1-dehydrogenase: zwf (PXO_00608), zwf (PXO_02888).
D-Glucono-1,5-lactone 6-phosphate <=> 6-Phospho-D-gluconate. D-Glucono-1,5-lactone 6-phosphate + H2O <=> 6-Phospho-D-gluconate (R02035, EC 3.1.1.31). Catalysed by 6-phosphogluconolactonase: pgl (PXO_00610).
6-Phospho-D-gluconate <=> D-Ribulose 5-phosphate. 6-Phospho-D-gluconate + NADP+ <=> D-Ribulose 5-phosphate + CO2 + NADPH + H+ (R01528, EC 1.1.1.44). Catalysed by 6-phosphogluconate dehydrogenase: gnd (PXO_04301).
6-Phospho-D-gluconate <=> D-Ribulose 5-phosphate. 6-Phospho-D-gluconate + NAD+ <=> D-Ribulose 5-phosphate + CO2 + NADH + H+ (R10221, EC 1.1.1.343). Catalysed by 6-phosphogluconate dehydrogenase: gnd.
beta-D-Glucose 6-phosphate <=> D-Glucono-1,5-lactone 6-phosphate. beta-D-Glucose 6-phosphate + NAD+ <=> D-Glucono-1,5-lactone 6-phosphate + NADH + H+ (R10907, EC 1.1.1.363). Catalysed by glucose-6-phosphate 1-dehydrogenase: zwf.
alpha-D-Glucose 6-phosphate <=> beta-D-Fructose 6-phosphate (R02740, EC 5.3.1.9). Catalysed by glucose-6-phosphate isomerase: pgi.
alpha-D-Glucose 6-phosphate <=> D-Fructose 6-phosphate (R13199, EC 5.3.1.9). Catalysed by glucose-6-phosphate isomerase: pgi.
D-Glucose 1-phosphate <=> D-Glucose 6-phosphate (R08639, EC 5.4.2.2). Catalysed by phosphomannomutase / phosphoglucomutase: PXO_02922, xanA.
D-Glucose 6-phosphate <=> D-Glucose. ATP + D-Glucose <=> ADP + D-Glucose 6-phosphate (R00299, EC 2.7.1.2). Catalysed by glucokinase: glk (PXO_00609), glk (PXO_01645).
D-Glucono-1,5-lactone <=> D-Gluconic acid. D-Glucono-1,5-lactone + H2O <=> D-Gluconic acid (R01519, EC 3.1.1.17). Catalysed by gluconolactonase: PXO_03689.
D-Gluconic acid <=> 6-Phospho-D-gluconate. ATP + D-Gluconic acid <=> ADP + 6-Phospho-D-gluconate (R01737, EC 2.7.1.12). Catalysed by gluconokinase: aroK (PXO_02747).
D-Glucose 6-phosphate <=> D-Fructose 6-phosphate (R00771, EC 5.3.1.9). Catalysed by glucose-6-phosphate isomerase: pgi.
1D-myo-Inositol 3-phosphate <=> myo-Inositol. 1D-myo-Inositol 3-phosphate + H2O <=> myo-Inositol + Orthophosphate (R01187, EC 3.1.3.25). Catalysed by myo-inositol-1(or 4)-monophosphatase: PXO_00388.
Starch <=> D-Glucose 1-phosphate. Starch + Orthophosphate <=> Amylose + D-Glucose 1-phosphate (R02111, EC 2.4.1.1). Catalysed by 4-alpha-glucanotransferase: malQ (PXO_03373).
Starch <=> Maltose + Dextrin. Starch <=> Dextrin + Maltose (R02112, EC 3.2.1.1). Catalysed by maltose alpha-D-glucosyltransferase / alpha-amylase: PXO_03668.
Maltodextrin <=> Maltose. Maltodextrin + H2O <=> Maltose (R11262, EC 3.2.1.1). Catalysed by maltose alpha-D-glucosyltransferase / alpha-amylase: PXO_03668.
alpha,alpha-Trehalose <=> D-Glucose. alpha,alpha-Trehalose + H2O <=> 2 D-Glucose (R00010, EC 3.2.1.28). Catalysed by alpha,alpha-trehalase: PXO_04165.
L-Homoserine <=> O-Succinyl-L-homoserine. Succinyl-CoA + L-Homoserine <=> CoA + O-Succinyl-L-homoserine (R01777, EC 2.3.1.46). Catalysed by homoserine O-acetyltransferase/O-succinyltransferase: metX (PXO_01100), PXO_01680, metX (PXO_06257).
O-Succinyl-L-homoserine <=> Succinate + L-Cystathionine. O-Succinyl-L-homoserine + L-Cysteine <=> L-Cystathionine + Succinate (R03260, EC 2.5.1.48). Catalysed by cystathionine gamma-synthase: metB (PXO_01681).
Succinate <=> Succinyl-CoA. ATP + Succinate + CoA <=> ADP + Orthophosphate + Succinyl-CoA (R00405, EC 6.2.1.5). Catalysed by succinyl-CoA synthetase alpha subunit: PXO_04878; succinyl-CoA synthetase beta subunit: PXO_04879.
Succinate <=> Fumarate. Quinone + Succinate <=> Hydroquinone + Fumarate (R02164, EC 1.3.5.1). Catalysed by succinate dehydrogenase flavoprotein subunit: sdhA (PXO_00602); succinate dehydrogenase iron-sulfur subunit: PXO_00600; succinate dehydrogenase cytochrome b subunit: sdhC (PXO_00604); succinate dehydrogenase membrane anchor subunit: sdhD (PXO_00603).
L-Threonine <=> Glycine. L-Threonine <=> Glycine + Acetaldehyde (R00751, EC 4.1.2.48). Catalysed by threonine aldolase: PXO_04194.
L-Threonine <=> 2-Oxobutanoate. L-Threonine <=> 2-Oxobutanoate + Ammonia (R00996, EC 4.3.1.19). Catalysed by threonine dehydratase: PXO_02608, PXO_03634.
Penicillin <=> 6-Aminopenicillanate. Penicillin + H2O <=> Carboxylate + 6-Aminopenicillanate (R02170, EC 3.5.1.11). Catalysed by penicillin G amidase: PXO_01150.
Fe-coproporphyrin III <=> Coproporphyrin III. Fe-coproporphyrin III + 2 H+ <=> Coproporphyrin III + Fe2+ (R11329, EC 4.99.1.9). Catalysed by protoporphyrin/coproporphyrin ferrochelatase: hemH.
Aminofructose 6-phosphate <=> Iminoerythrose 4-phosphate. Aminofructose 6-phosphate + D-Ribose 5-phosphate <=> Iminoerythrose 4-phosphate + Sedoheptulose 7-phosphate (R06590, EC 2.2.1.1). Catalysed by transketolase: tkt.
AMP <=> ADP. ATP + AMP <=> 2 ADP (R00127, EC 2.7.4.3). Catalysed by adenylate kinase: PXO_02588.
IMP <=> 1-(5'-Phosphoribosyl)-5-formamido-4-imidazolecarboxamide. IMP + H2O <=> 1-(5'-Phosphoribosyl)-5-formamido-4-imidazolecarboxamide (R01127, EC 3.5.4.10). Catalysed by phosphoribosylaminoimidazolecarboxamide formyltransferase / IMP cyclohydrolase: purH (PXO_02965).
IMP <=> Xanthosine 5'-phosphate. IMP + NAD+ + H2O <=> Xanthosine 5'-phosphate + NADH + H+ (R01130, EC 1.1.1.205). Catalysed by IMP dehydrogenase: guaB (PXO_00905).
Xanthosine 5'-phosphate <=> Xanthine. Xanthosine 5'-phosphate + Diphosphate <=> Xanthine + 5-Phospho-alpha-D-ribose 1-diphosphate (R02142, EC 2.4.2.8). Catalysed by hypoxanthine phosphoribosyltransferase: PXO_01729.
Xanthosine 5'-phosphate <=> Xanthosine. Xanthosine 5'-phosphate + H2O <=> Xanthosine + Orthophosphate (R02719, EC 3.1.3.5). Catalysed by 5'-nucleotidase: PXO_00766; 5'/3'-nucleotidase: surE (PXO_00165).
L-Asparagine <=> L-Aspartate. L-Asparagine + H2O <=> L-Aspartate + Ammonia (R00485, EC 3.5.1.1). Catalysed by L-asparaginase: PXO_04559.
Sulfate <=> Adenylyl sulfate. ATP + Sulfate <=> Diphosphate + Adenylyl sulfate (R00529, EC 2.7.7.4). Catalysed by bifunctional enzyme CysN/CysC: raxQ (PXO_02135); sulfate adenylyltransferase subunit 2: raxP (PXO_02134).
L-Asparagine <=> L-Aspartate. ATP + L-Aspartate + L-Glutamine + H2O <=> AMP + Diphosphate + L-Asparagine + L-Glutamate (R00578, EC 6.3.5.4). Catalysed by asparagine synthase (glutamine-hydrolysing): asnB (PXO_01146), asnB (PXO_04798).
N-Acetylornithine <=> L-Ornithine. N-Acetylornithine + H2O <=> Acetate + L-Ornithine (R00669, EC 3.5.1.16). Catalysed by acetylornithine deacetylase: PXO_00350.
Ethanol <=> Acetaldehyde. Ethanol + NADP+ <=> Acetaldehyde + NADPH + H+ (R00746, EC 1.1.1.2). Catalysed by alcohol dehydrogenase (NADP+): PXO_03296.
Ethanol <=> Acetaldehyde. Ethanol + NAD+ <=> Acetaldehyde + NADH + H+ (R00754, EC 1.1.1.1). Catalysed by alcohol dehydrogenase: PXO_04785; S-(hydroxymethyl)glutathione dehydrogenase / alcohol dehydrogenase: PXO_04416.
5-Phosphoribosylamine <=> 5-Phospho-alpha-D-ribose 1-diphosphate. 5-Phosphoribosylamine + Diphosphate + L-Glutamate <=> L-Glutamine + 5-Phospho-alpha-D-ribose 1-diphosphate + H2O (R01072, EC 2.4.2.14). Catalysed by amidophosphoribosyltransferase: purF (PXO_02504).
L-Leucine <=> 4-Methyl-2-oxopentanoate. L-Leucine + H2O + NAD+ <=> 4-Methyl-2-oxopentanoate + Ammonia + NADH + H+ (R01088, EC 1.4.1.9). Catalysed by leucine dehydrogenase: PXO_01746.
L-Leucine <=> 4-Methyl-2-oxopentanoate. L-Leucine + 2-Oxoglutarate <=> 4-Methyl-2-oxopentanoate + L-Glutamate (R01090, EC 2.6.1.42). Catalysed by branched-chain amino acid aminotransferase: ilvE.
Butanoyl-CoA <=> Crotonoyl-CoA. Butanoyl-CoA + NAD+ <=> Crotonoyl-CoA + NADH + H+ (R01171, EC 1.3.1.44). Catalysed by enoyl-[acyl-carrier protein] reductase / trans-2-enoyl-CoA reductase (NAD+): PXO_03458.
alpha-D-Glucose <=> beta-D-Glucose (R01602, EC 5.1.3.3). Catalysed by aldose 1-epimerase: PXO_02261.
beta-D-Glucose <=> beta-D-Glucose 6-phosphate. ATP + beta-D-Glucose <=> ADP + beta-D-Glucose 6-phosphate (R01600, EC 2.7.1.2). Catalysed by glucokinase: glk.
Apo-[acyl-carrier protein] <=> Acyl-carrier protein. CoA + Apo-[acyl-carrier protein] <=> Adenosine 3',5'-bisphosphate + Acyl-carrier protein (R01625, EC 2.7.8.7). Catalysed by enterobactin synthetase component D / holo-[acyl-carrier protein] synthase: PXO_01507.
alpha-D-Glucose <=> alpha-D-Glucose 6-phosphate. ATP + alpha-D-Glucose <=> ADP + alpha-D-Glucose 6-phosphate (R01786, EC 2.7.1.2). Catalysed by glucokinase: glk.
(S)-3-Hydroxybutanoyl-CoA <=> Acetoacetyl-CoA. (S)-3-Hydroxybutanoyl-CoA + NAD+ <=> Acetoacetyl-CoA + NADH + H+ (R01975, EC 1.1.1.35). Catalysed by 3-hydroxyacyl-CoA dehydrogenase / enoyl-CoA hydratase / 3-hydroxybutyryl-CoA epimerase: PXO_01709.
N-Acetylornithine <=> N-Acetyl-L-glutamate 5-semialdehyde. N-Acetylornithine + 2-Oxoglutarate <=> N-Acetyl-L-glutamate 5-semialdehyde + L-Glutamate (R02283, EC 2.6.1.11). Catalysed by acetylornithine/N-succinyldiaminopimelate aminotransferase: PXO_02293.
Prunasin <=> Mandelonitrile. Prunasin + H2O <=> Mandelonitrile + D-Glucose (R02558, EC 3.2.1.21). Catalysed by beta-glucosidase: PXO_00676, PXO_00680, PXO_01638, PXO_03856, PXO_04104.
Tropine <=> Tropinone. Tropine + NADP+ <=> Tropinone + NADPH + H+ (R02832, EC 1.1.1.206). Catalysed by tropinone reductase I: PXO_04045.
Prunasin <=> Amygdalin. Prunasin + D-Glucose <=> Amygdalin + H2O (R02985, EC 3.2.1.21). Catalysed by beta-glucosidase: PXO_00676, PXO_00680, PXO_01638, PXO_03856, PXO_04104.
(S)-3-Hydroxybutanoyl-CoA <=> Crotonoyl-CoA. (S)-3-Hydroxybutanoyl-CoA <=> Crotonoyl-CoA + H2O (R03026, EC 4.2.1.150, 4.2.1.17). Catalysed by short-chain-enoyl-CoA hydratase: PXO_00780; 3-hydroxyacyl-CoA dehydrogenase / enoyl-CoA hydratase / 3-hydroxybutyryl-CoA epimerase: PXO_01709.
5-Phosphoribosylamine <=> 5'-Phosphoribosylglycinamide. ATP + 5-Phosphoribosylamine + Glycine <=> ADP + Orthophosphate + 5'-Phosphoribosylglycinamide (R04144, EC 6.3.4.13). Catalysed by phosphoribosylamine---glycine ligase: purD (PXO_02964).
5'-Phosphoribosylglycinamide <=> 5'-Phosphoribosyl-N-formylglycinamide. 10-Formyltetrahydrofolate + 5'-Phosphoribosylglycinamide <=> Tetrahydrofolate + 5'-Phosphoribosyl-N-formylglycinamide (R04325, EC 2.1.2.2). Catalysed by phosphoribosylglycinamide formyltransferase 1: purN (PXO_02238).
5'-Phosphoribosyl-N-formylglycinamide <=> 2-(Formamido)-N1-(5'-phosphoribosyl)acetamidine. ATP + 5'-Phosphoribosyl-N-formylglycinamide + L-Glutamine + H2O <=> ADP + Orthophosphate + 2-(Formamido)-N1-(5'-phosphoribosyl)acetamidine + L-Glutamate (R04463, EC 6.3.5.3). Catalysed by phosphoribosylformylglycinamidine synthase: purL (PXO_02669).
2-(Formamido)-N1-(5'-phosphoribosyl)acetamidine <=> Aminoimidazole ribotide. ATP + 2-(Formamido)-N1-(5'-phosphoribosyl)acetamidine <=> ADP + Orthophosphate + Aminoimidazole ribotide (R04208, EC 6.3.3.1). Catalysed by phosphoribosylformylglycinamidine cyclo-ligase: purM (PXO_02241).
Aminoimidazole ribotide <=> 5-Carboxyamino-1-(5-phospho-D-ribosyl)imidazole. ATP + Aminoimidazole ribotide + HCO3- <=> ADP + Orthophosphate + 5-Carboxyamino-1-(5-phospho-D-ribosyl)imidazole (R07404, EC 6.3.4.18). Catalysed by 5-(carboxyamino)imidazole ribonucleotide synthase: purK (PXO_01313).
5-Carboxyamino-1-(5-phospho-D-ribosyl)imidazole <=> 1-(5-Phospho-D-ribosyl)-5-amino-4-imidazolecarboxylate (R07405, EC 5.4.99.18). Catalysed by 5-(carboxyamino)imidazole ribonucleotide mutase: purE (PXO_01312).
1-(5-Phospho-D-ribosyl)-5-amino-4-imidazolecarboxylate <=> 1-(5'-Phosphoribosyl)-5-amino-4-(N-succinocarboxamide)-imidazole. ATP + 1-(5-Phospho-D-ribosyl)-5-amino-4-imidazolecarboxylate + L-Aspartate <=> ADP + Orthophosphate + 1-(5'-Phosphoribosyl)-5-amino-4-(N-succinocarboxamide)-imidazole (R04591, EC 6.3.2.6). Catalysed by phosphoribosylaminoimidazole-succinocarboxamide synthase: purC (PXO_04200).
1-(5'-Phosphoribosyl)-5-amino-4-(N-succinocarboxamide)-imidazole <=> 1-(5'-Phosphoribosyl)-5-amino-4-imidazolecarboxamide. 1-(5'-Phosphoribosyl)-5-amino-4-(N-succinocarboxamide)-imidazole <=> Fumarate + 1-(5'-Phosphoribosyl)-5-amino-4-imidazolecarboxamide (R04559, EC 4.3.2.2). Catalysed by adenylosuccinate lyase: purB (PXO_01205).
1-(5'-Phosphoribosyl)-5-amino-4-imidazolecarboxamide <=> 1-(5'-Phosphoribosyl)-5-formamido-4-imidazolecarboxamide. 10-Formyltetrahydrofolate + 1-(5'-Phosphoribosyl)-5-amino-4-imidazolecarboxamide <=> Tetrahydrofolate + 1-(5'-Phosphoribosyl)-5-formamido-4-imidazolecarboxamide (R04560, EC 2.1.2.3). Catalysed by phosphoribosylaminoimidazolecarboxamide formyltransferase / IMP cyclohydrolase: purH.
5'-Phosphoribosylglycinamide <=> 5'-Phosphoribosyl-N-formylglycinamide. Formate + ATP + 5'-Phosphoribosylglycinamide <=> ADP + Orthophosphate + 5'-Phosphoribosyl-N-formylglycinamide (R06974, EC 6.3.1.21). Catalysed by phosphoribosylglycinamide formyltransferase 2: purT (PXO_04451).
(2S,3S)-3-Hydroxy-2-methylbutanoyl-CoA <=> 2-Methylacetoacetyl-CoA. (2S,3S)-3-Hydroxy-2-methylbutanoyl-CoA + NAD+ <=> 2-Methylacetoacetyl-CoA + NADH + H+ (R04203, EC 1.1.1.35). Catalysed by 3-hydroxyacyl-CoA dehydrogenase / enoyl-CoA hydratase / 3-hydroxybutyryl-CoA epimerase: PXO_01709.
(2S,3S)-3-Hydroxy-2-methylbutanoyl-CoA <=> 2-Methylbut-2-enoyl-CoA. (2S,3S)-3-Hydroxy-2-methylbutanoyl-CoA <=> 2-Methylbut-2-enoyl-CoA + H2O (R04204, EC 4.2.1.17). Catalysed by 3-hydroxyacyl-CoA dehydrogenase / enoyl-CoA hydratase / 3-hydroxybutyryl-CoA epimerase: PXO_01709.
2-Octaprenyl-6-methoxy-1,4-benzoquinone <=> 2-Octaprenyl-3-methyl-6-methoxy-1,4-benzoquinone. 2-Octaprenyl-6-methoxy-1,4-benzoquinone + S-Adenosyl-L-methionine <=> 2-Octaprenyl-3-methyl-6-methoxy-1,4-benzoquinone + S-Adenosyl-L-homocysteine (R04990). Catalysed by demethylmenaquinone methyltransferase / 2-methoxy-6-polyprenyl-1,4-benzoquinol methylase: ubiE.
2-Octaprenyl-3-methyl-5-hydroxy-6-methoxy-1,4-benzoquinone <=> Ubiquinone-8. 2-Octaprenyl-3-methyl-5-hydroxy-6-methoxy-1,4-benzoquinone + S-Adenosyl-L-methionine <=> Ubiquinone-8 + S-Adenosyl-L-homocysteine (R05614, EC 2.1.1.64). Catalysed by 2-polyprenyl-6-hydroxyphenyl methylase / 3-demethylubiquinone-9 3-methyltransferase: ubiG.
dTDP-6-deoxy-beta-L-talose <=> dTDP-L-rhamnose (R10279, EC 5.1.3.25). Catalysed by dTDP-L-rhamnose 4-epimerase: wxoA (PXO_03160).
UDP-glucose <=> D-Glucose 1-phosphate. UTP + D-Glucose 1-phosphate <=> Diphosphate + UDP-glucose (R00289, EC 2.7.7.9). Catalysed by UTP--glucose-1-phosphate uridylyltransferase: PXO_00897.
D-Fructose <=> D-Fructose 6-phosphate. ATP + D-Fructose <=> ADP + D-Fructose 6-phosphate (R00760, EC 2.7.1.4). Catalysed by fructokinase: PXO_01230.
UDP-glucose <=> alpha,alpha'-Trehalose 6-phosphate. UDP-glucose + alpha-D-Glucose 6-phosphate <=> UDP + alpha,alpha'-Trehalose 6-phosphate (R02737, EC 2.4.1.15). Catalysed by trehalose 6-phosphate synthase: otsA (PXO_04869).
alpha,alpha'-Trehalose 6-phosphate <=> alpha,alpha-Trehalose. alpha,alpha'-Trehalose 6-phosphate + H2O <=> alpha,alpha-Trehalose + Orthophosphate (R02778, EC 3.1.3.12). Catalysed by trehalose 6-phosphate phosphatase: otsB (PXO_04867).
(S)-3-Methyl-2-oxopentanoic acid + Enzyme N6-(lipoyl)lysine <=> [Dihydrolipoyllysine-residue (2-methylpropanoyl)transferase] S-(2-methylbutanoyl)dihydrolipoyllysine + CO2 (R04225, EC 1.2.4.4). Catalysed by 2-oxoisovalerate dehydrogenase E1 component subunit alpha: PXO_04222; 2-oxoisovalerate dehydrogenase E1 component subunit beta: PXO_04223, PXO_04225.
Enzyme N6-(dihydrolipoyl)lysine + NAD+ <=> Enzyme N6-(lipoyl)lysine + NADH + H+ (R07618, EC 1.8.1.4). Catalysed by dihydrolipoyl dehydrogenase: lpdA.

Other genes on the map
PXO_00886: beta-alanine synthetase [K12251; EC 3.5.1.53]

Modules complete in this genome
Valine/isoleucine biosynthesis, pyruvate => valine / 2-oxobutanoate => isoleucine (M00019)
Shikimate pathway, phosphoenolpyruvate + erythrose-4P => chorismate (M00022)
Tryptophan biosynthesis, chorismate => tryptophan (M00023)
Phenylalanine biosynthesis, chorismate => phenylpyruvate => phenylalanine (M00024)
Riboflavin biosynthesis, plants and bacteria, GTP => riboflavin/FMN/FAD (M00125)
Histidine biosynthesis, PRPP => histidine (M00026)
Pantothenate biosynthesis, valine/L-aspartate => pantothenate (M00119)
Threonine biosynthesis, aspartate => homoserine => threonine (M00018)
Heme biosynthesis, plants and bacteria, glutamate => heme (M00121)
Leucine biosynthesis, 2-oxoisovalerate => 2-oxoisocaproate (M00432)
Siroheme biosynthesis, glutamyl-tRNA => siroheme (M00846)
dTDP-L-Rha biosynthesis, Glc-1P => dTDP-L-Rha (M00793)

Related pathways
Glycolysis / Gluconeogenesis; Citrate cycle (TCA cycle); Pentose phosphate pathway; Ascorbate and aldarate metabolism; Ubiquinone and other terpenoid-quinone biosynthesis; Arginine biosynthesis; Purine metabolism; Alanine, aspartate and glutamate metabolism; Glycine, serine and threonine metabolism; Monobactam biosynthesis; Cysteine and methionine metabolism; Valine, leucine and isoleucine degradation; Valine, leucine and isoleucine biosynthesis; Lysine biosynthesis; Carbapenem biosynthesis; Histidine metabolism; Tryptophan metabolism; Phenylalanine, tyrosine and tryptophan biosynthesis; Novobiocin biosynthesis; Cyanoamino acid metabolism; Starch and sucrose metabolism; Streptomycin biosynthesis; Polyketide sugar unit biosynthesis; Acarbose and validamycin biosynthesis; Glycerophospholipid metabolism; alpha-Linolenic acid metabolism; Glyoxylate and dicarboxylate metabolism; Butanoate metabolism; Riboflavin metabolism; Pantothenate and CoA biosynthesis; Porphyrin metabolism; Terpenoid backbone biosynthesis; Biosynthesis of various alkaloids; Biosynthesis of various plant secondary metabolites
